bin22.mdl (vicru93/Community-scale-metabolic-modelling-in-AD): Alternate Carbon Metabolism
Organism: an organism or community that the file does not name
6 reactions and 24 genes.
The model file names no subsystems; reactions are grouped by the subsystem or pathway that their identifiers have in BiGG, VMH, KEGG or MetaCyc, so a group may be only a fragment of its pathway.

reaction | equation | compartment | EC | gene rule | PMID
Lactose galactohydrolase | H2O + LACT ⇌ D-Glucose + Galactose | cytosol | 3.2.1.108, 3.2.1.23 | bin22.fa_assembly.RAST.CDS.553_mRNA and bin22.fa_assembly.RAST.CDS.1722 and bin22.fa_assembly.RAST.CDS.1722_mRNA and bin22.fa_assembly.RAST.CDS.1848_mRNA and bin22.fa_assembly.RAST.CDS.1848 and bin22.fa_assembly.RAST.CDS.553 | -
D-glucose aldose-ketose-isomerase | D-Glucose ⇌ D-Fructose | cytosol | 5.3.1.5 | bin22.fa_assembly.RAST.CDS.565 and bin22.fa_assembly.RAST.CDS.807 | -
ATP:D-fructose 6-phosphotransferase | ATP + D-Fructose → ADP + H+ + D-fructose-6-phosphate | cytosol | 2.7.1.1, 2.7.1.4 | bin22.fa_assembly.RAST.CDS.1732_mRNA and bin22.fa_assembly.RAST.CDS.264_mRNA and bin22.fa_assembly.RAST.CDS.264 and bin22.fa_assembly.RAST.CDS.1732 | -
D-mannose-6-phosphate aldose-ketose-isomerase | D-mannose-6-phosphate ⇌ D-fructose-6-phosphate | cytosol | 5.3.1.8 | (bin22.fa_assembly.RAST.CDS.52 and bin22.fa_assembly.RAST.CDS.52_mRNA) or (bin22.fa_assembly.RAST.CDS.685 and bin22.fa_assembly.RAST.CDS.685_mRNA) | -
Arbutin 6-phosphate glucohydrolase | H2O + Arbutin-6P ⇌ D-glucose-6-phosphate + Quinol | cytosol | 3.2.1.86 | bin22.fa_assembly.RAST.CDS.1771_mRNA and bin22.fa_assembly.RAST.CDS.866_mRNA and bin22.fa_assembly.RAST.CDS.866 and bin22.fa_assembly.RAST.CDS.1771 | -
Glycerone phosphate phosphohydrolase (alkaline optimum) | H2O + Glycerone-phosphate → Phosphate + Glycerone | cytosol | 3.1.3.1, 3.1.3.2 | bin22.fa_assembly.RAST.CDS.490 and bin22.fa_assembly.RAST.CDS.1536_mRNA and bin22.fa_assembly.RAST.CDS.1536 and bin22.fa_assembly.RAST.CDS.490_mRNA | -